One subsystem of Achromobacter xylosoxidans GCA_040438975.1 (cristalzucsd/Achromobacter_xylosoxidans), a genome-scale metabolic model of Achromobacter xylosoxidans: 40 reactions and 3 genes.
The model file names no subsystems; reactions are grouped by the subsystem or pathway that their identifiers have in BiGG, VMH, KEGG or MetaCyc, so a group may be only a fragment of its pathway.

1. DsbA protein reoxidation reaction (aerobic)
   Periplasmic protein disulfide isomerase I (reduced) [periplasm] + Ubiquinone-8 [cytoplasm] => Ubiquinol-8 [cytoplasm] + Periplasmic protein disulfide isomerase I (oxidized) [periplasm]
   Genes: G_XCG93568__46__1 [XCG93568.1] and G_XCG91281__46__1 [XCG91281.1]
   MetaNetX MNXR97791

2. gg4abut transport via diffusion
   Gamma-glutamyl-gamma aminobutyric acid [extracellular] <=> Gamma-glutamyl-gamma aminobutyric acid [periplasm]

3. gg4abut transport via diffusion
   Gamma-glutamyl-gamma aminobutyric acid [periplasm] <=> Gamma-glutamyl-gamma aminobutyric acid [cytoplasm]

4. acglu transport via diffusion
   N-Acetyl-L-glutamate [extracellular] <=> N-Acetyl-L-glutamate [periplasm]

5. acglu transport via diffusion
   N-Acetyl-L-glutamate [periplasm] <=> N-Acetyl-L-glutamate [cytoplasm]

6. glu__D transport via diffusion
   D-Glutamate [extracellular] <=> D-Glutamate [periplasm]

7. glu__D transport via diffusion
   D-Glutamate [periplasm] <=> D-Glutamate [cytoplasm]

8. Hydroxylamine transport via diffusion
   Hydroxylamine [extracellular] => Hydroxylamine [periplasm]

9. Hydroxylamine transport via diffusion
   Hydroxylamine [periplasm] => Hydroxylamine [cytoplasm]

10. Dipeptide transport via ABC system gly asp
   ATP [cytoplasm] + H2O [cytoplasm] + Gly asp L [extracellular] => H+ [cytoplasm] + ADP [cytoplasm] + Phosphate [cytoplasm] + Gly asp L [periplasm]

11. Dipeptide transport via diffusion
   Gly asp L [periplasm] => Gly asp L [cytoplasm]

12. Dipeptide transport via ABC system gly glu
   ATP [cytoplasm] + H2O [cytoplasm] + Gly glu L [extracellular] => H+ [cytoplasm] + ADP [cytoplasm] + Phosphate [cytoplasm] + Gly glu L [periplasm]

13. Dipeptide transport via diffusion
   Gly glu L [periplasm] => Gly glu L [cytoplasm]

14. Dipeptide transport via ABC system ala gly
   ATP [cytoplasm] + H2O [cytoplasm] + L alanylglycine [extracellular] => H+ [cytoplasm] + ADP [cytoplasm] + Phosphate [cytoplasm] + L alanylglycine [periplasm]

15. L_alagly transport via diffusion
   L alanylglycine [periplasm] => L alanylglycine [cytoplasm]

16. Dipeptide transport via ABC system gly pro L
   ATP [cytoplasm] + H2O [cytoplasm] + Gly pro L [extracellular] => H+ [cytoplasm] + ADP [cytoplasm] + Phosphate [cytoplasm] + Gly pro L [periplasm]

17. gly_pro__L transport via diffusion
   Gly pro L [periplasm] => Gly pro L [cytoplasm]

18. Dipeptide transport via ABC system ala asp
   ATP [cytoplasm] + H2O [cytoplasm] + Ala L asp L [extracellular] => H+ [cytoplasm] + ADP [cytoplasm] + Phosphate [cytoplasm] + Ala L asp L [periplasm]

19. ala_L_asp__L transport via diffusion
   Ala L asp L [periplasm] => Ala L asp L [cytoplasm]

20. Dipeptide transport via ABC system ala gln
   ATP [cytoplasm] + H2O [cytoplasm] + Ala Gln [extracellular] => H+ [cytoplasm] + ADP [cytoplasm] + Phosphate [cytoplasm] + Ala Gln [periplasm]

21. ala_L_gln__L transport via diffusion
   Ala Gln [periplasm] => Ala Gln [cytoplasm]

22. Dipeptide transport via ABC system ala glu
   ATP [cytoplasm] + H2O [cytoplasm] + Ala L glu L [extracellular] => H+ [cytoplasm] + ADP [cytoplasm] + Phosphate [cytoplasm] + Ala L glu L [periplasm]

23. ala_L_glu__L transport via diffusion
   Ala L glu L [periplasm] => Ala L glu L [cytoplasm]

24. Dipeptide transport via ABC system ala his
   ATP [cytoplasm] + H2O [cytoplasm] + Ala His [extracellular] => H+ [cytoplasm] + ADP [cytoplasm] + Phosphate [cytoplasm] + Ala His [periplasm]

25. ala_L_his__L transport via diffusion
   Ala His [periplasm] => Ala His [cytoplasm]

26. Dipeptide transport via ABC system ala leu
   ATP [cytoplasm] + H2O [cytoplasm] + Ala Leu [extracellular] => H+ [cytoplasm] + ADP [cytoplasm] + Phosphate [cytoplasm] + Ala Leu [periplasm]

27. ala_L_leu__L transport via diffusion
   Ala Leu [periplasm] => Ala Leu [cytoplasm]

28. Dipeptide transport via ABC system ala thr
   ATP [cytoplasm] + H2O [cytoplasm] + Ala L Thr L [extracellular] => H+ [cytoplasm] + ADP [cytoplasm] + Phosphate [cytoplasm] + Ala L Thr L [periplasm]

29. ala_L_Thr__L transport via diffusion
   Ala L Thr L [periplasm] => Ala L Thr L [cytoplasm]

30. Dipeptide transport via ABC system gly asn
   ATP [cytoplasm] + H2O [cytoplasm] + Gly asn L [extracellular] => H+ [cytoplasm] + ADP [cytoplasm] + Phosphate [cytoplasm] + Gly asn L [periplasm]

31. gly_asn__L transport via diffusion
   Gly asn L [periplasm] => Gly asn L [cytoplasm]

32. Dipeptide transport via ABC system gly gln
   ATP [cytoplasm] + H2O [cytoplasm] + Gly Gln [extracellular] => H+ [cytoplasm] + ADP [cytoplasm] + Phosphate [cytoplasm] + Gly Gln [periplasm]

33. gly_gln__L transport via diffusion
   Gly Gln [periplasm] => Gly Gln [cytoplasm]

34. Dipeptide transport via ABC system gly met
   ATP [cytoplasm] + H2O [cytoplasm] + Gly Met [extracellular] => H+ [cytoplasm] + ADP [cytoplasm] + Phosphate [cytoplasm] + Gly Met [periplasm]

35. gly_met__L transport via diffusion
   Gly Met [periplasm] => Gly Met [cytoplasm]

36. Dipeptide transport via ABC system met ala
   ATP [cytoplasm] + H2O [cytoplasm] + Met L ala L [extracellular] => H+ [cytoplasm] + ADP [cytoplasm] + Phosphate [cytoplasm] + Met L ala L [periplasm]

37. met_L_ala__L transport via diffusion
   Met L ala L [periplasm] => Met L ala L [cytoplasm]

38. Ammonia monooxygenase
   2 H+ [cytoplasm] + Ammonium [periplasm] + Ubiquinol-8 [cytoplasm] + O2 [periplasm] => H2O [periplasm] + 3 H+ [periplasm] + Ubiquinone-8 [cytoplasm] + Hydroxylamine [periplasm]
   Genes: G_XCG91125__46__1 [XCG91125.1]

39. Cytochrome bc1 complex III
   2 H+ [cytoplasm] + Ubiquinol-8 [cytoplasm] + 2 oxidized cytochrome c [periplasm] => 4 H+ [periplasm] + Ubiquinone-8 [cytoplasm] + 2 reduced cytochrome c [periplasm]

40. Cytochrome c oxidase terminal oxidase
   4 H+ [cytoplasm] + 0.5 O2 [cytoplasm] + 2 reduced cytochrome c [periplasm] => 2 H+ [periplasm] + H2O [cytoplasm] + 2 oxidized cytochrome c [periplasm]

Genes: G_XCG93568__46__1, G_XCG91281__46__1, G_XCG91125__46__1

Subsystem: Transport